AGORA2 Staphylococcus aureus subsp aureus CIG1769: Aminosugar metabolism
Organism: Staphylococcus aureus subsp aureus CIG1769
13 reactions and 16 genes.

1. N-Acetylneuraminate lyase, EC 4.1.3.3
   N-acetylneuraminate => N-acetyl-D-mannosamine + Pyruvate  (cytosol)
   Genes: DH39_RS09080

2. N-Acetyl-D-Mannosamine Kinase, EC 2.7.1.60
   N-acetyl-D-mannosamine + ATP => N-acetyl-D-mannosamine 6-phosphate(2-) + ADP + proton  (cytosol)
   Genes: DH39_RS09085

3. N-acetylmannosamine 6-phosphate epimerase, EC 5.1.3.9
   N-acetyl-D-mannosamine 6-phosphate(2-) <=> N-acetyl-D-glucosamine 6-phosphate(2-)  (cytosol)
   Genes: DH39_RS09095

4. N-Acetylglucosamine-6-Phosphate Deacetylase, EC 3.5.1.25
   N-acetyl-D-glucosamine 6-phosphate(2-) + Water => Acetate + D-Glucosamine 6-phosphate  (cytosol)
   Genes: DH39_RS10915

5. Glucosamine-6-Phosphate Deaminase, EC 3.5.99.6
   D-Glucosamine 6-phosphate + Water => D-Fructose 6-phosphate + Ammonium  (cytosol)
   Genes: DH39_RS10280

6. Glutamine-Fructose-6-Phosphate Transaminase, EC 2.6.1.16
   D-Fructose 6-phosphate + L-glutamine => D-Glucosamine 6-phosphate + L-glutamate  (cytosol)
   Genes: 931440.3.2464.peg

7. UDP-N-acetyl-D-glucosamine 2-epimerase (Hydrolysis), EC 3.2.1.183, 5.1.3.14, 5.1.3.7
   Water + UDP-N-acetyl-alpha-D-glucosamine(2-) <=> N-acetyl-D-mannosamine + proton + UDP  (cytosol)
   Genes: DH39_RS08325 or DH39_RS08365 or DH39_RS16285

8. UDP-N-Acetylglucosamine Diphosphorylase, EC 2.7.7.23
   N-Acetyl-D-glucosamine 1-phosphate + proton + UTP => Diphosphate + UDP-N-acetyl-alpha-D-glucosamine(2-)  (cytosol)
   Genes: 931440.3.1129_5_4.peg

9. UDP-N-acetylglucosamine 2-epimerase, EC 5.1.3.14
   UDP-N-acetyl-alpha-D-glucosamine(2-) <=> UDP-N-acetyl-D-mannosamine  (cytosol)
   Genes: DH39_RS16285 or DH39_RS08325 or DH39_RS08365

10. beta-1,4-N-acetylmannosaminyltransferase, EC 2.4.1.187
   UDP-N-acetyl-D-mannosamine + Undecaprenyl diphospho N-acetyl-glucosamine <=> N-Acetyl-beta-D-mannosaminyl-1,4-N-acetyl-D- glucosaminyldiphosphoundecaprenol + proton + UDP  (cytosol)
   Genes: DH39_RS10600

11. UDP-N-acetyl-D-mannosamine oxidoreductase, EC 1.1.1.336
   Water + 2 Nicotinamide adenine dinucleotide + UDP-N-acetyl-D-mannosamine => 3 proton + 2 Nicotinamide adenine dinucleotide - reduced + UDP-N-acetyl-D-mannosaminouronate  (cytosol)
   Genes: DH39_RS08360

12. UDP-N-Acetylglucosamine 4-Epimerase, EC 5.1.3.7
   UDP-N-acetyl-alpha-D-glucosamine(2-) <=> UDP-N-acetyl-D-galactosamine(2-)  (cytosol)
   Genes: DH39_RS08185 or DH39_RS08355

13. UDP-N-acetylglucosamine 1-carboxyvinyltransferase (EC 2.5.1.7)
   Phosphoenolpyruvate + UDP-N-acetyl-alpha-D-glucosamine(2-) <=> hydrogenphosphate + UDP-N-acetyl-3-O-(1-carboxyvinyl)-D-glucosamine  (cytosol)
   Genes: DH39_RS16230 or DH39_RS16350

Genes: DH39_RS09080, DH39_RS10915, DH39_RS09095, DH39_RS09085, DH39_RS10280, 931440.3.2464.peg, DH39_RS10600, DH39_RS08360, DH39_RS16285, DH39_RS08325, DH39_RS08365, DH39_RS08185, DH39_RS08355, DH39_RS16230, DH39_RS16350, 931440.3.1129_5_4.peg